Methane metabolism - Candidatus Carsonella ruddii (Diaphorina cf. continua)
KEGG pathway crr00680
Organism: Candidatus Carsonella ruddii (Diaphorina cf. continua) (Prokaryotes > Bacteria > other Gammaproteobacteria > Carsonella)
Projected from a reference pathway through KEGG orthologs, so not all of it need apply to this organism.
Class: Metabolism > Energy metabolism

Methane is metabolized principally by methanotrophs and methanogens in the global carbon cycle. Methanotrophs consume methane as the only source of carbon, while methanogens produce methane as a metabolic byproduct. Methylotrophs, which are microorganisms that can obtain energy for growth by oxidizing one-carbon compounds, such as methanol and methane, are situated between methanotrophs and methanogens. Methanogens can obtain energy for growth by converting a limited number of substrates to methane under anaerobic conditions. Three types of methanogenic pathways are known: CO2 to methane, methanol to methane, and acetate to methane. Methanogens use 2-mercaptoethanesulfonate (CoM; coenzyme M) as the terminal methyl carrier in methanogenesis and have four enzymes for CoM biosynthesis. Coenzyme B-Coenzyme M heterodisulfide reductase (Hdr), requiring for the final reaction steps of methanogenic pathway, is divided into two types: cytoplasmic HdrABC in most methanogens and membrane-bound HdrED in Methanosarcina species. In methanotrophs and methyltrophs methane is oxidized to form formaldehyde, which is at the diverging point for further oxidation to CO2 for energy source and assimilation for biosynthesis. There are three pathways that convert formaldehyde to C2 or C3 compounds: serine pathway, ribulose monophosphate pathway, and xylulose monophosphate pathway. The first two pathways are found in prokaryotes and the third is found in yeast. As a special case of methylotrophs, various amines can be used as carbon sources in trimethylamine metabolism.

Reactions:
* Glycine => L-Serine. 5,10-Methylenetetrahydrofolate + Glycine + H2O <=> Tetrahydrofolate + L-Serine (R00945, EC 2.1.2.1). Catalysed by glycine hydroxymethyltransferase: glyA (CRDco_0310).
* L-Serine => 5,10-Methylenetetrahydromethanopterin. L-Serine + 5,6,7,8-Tetrahydromethanopterin <=> 5,10-Methylenetetrahydromethanopterin + Glycine + H2O (R09099, EC 2.1.2.1). Catalysed by glycine hydroxymethyltransferase: glyA.
